Reactions with no subsystem in Campylobacter jejuni subsp. jejuni (strain S3)
Subsystem of Path2Models BMID000000142668, a genome-scale metabolic model of Campylobacter jejuni subsp. jejuni (strain S3). It holds 19 reactions and 32 genes.

1. succinate:acceptor oxidoreductase (MNXR56677_i), EC 1.3.99.1
   AH2 + fumarate(2-) <-> succinate(2-) + an oxidized electron acceptor  (intracellular)
   Genes: CJS3_0398 or CJS3_0399 or CJS3_0400 or CJS3_0426 or CJS3_0427
   KEGG R00412

2. O3-acetyl-L-serine:thiosulfate 2-amino-2-carboxyethyltransferase (reducing, L-cysteine-forming) (MNXR15807_i), EC 2.5.1.47, 2.5.1.49, 4.2.99.8
   H(+) + thioredoxin + trioxidosulfanidosulfate(1-) + O-acetyl-L-serine zwitterion <-> thioredoxin disulfide + acetate + L-cysteine zwitterion + HSO(3)(-)  (intracellular)
   Genes: CJS3_0953 or CJS3_1804
   KEGG R04859

3. citrate oxaloacetate-lyase (forming acetate from the pro-S carboxymethyl group of citrate) (MNXR1171_i), EC 4.1.3.6
   citrate <-> acetate + oxaloacetate  (intracellular)
   Genes: CJS3_1761
   KEGG R00362

4. methanol:hydrogen-peroxide oxidoreductase (MNXR4427_i), EC 1.11.1.21, 1.11.1.6, 1.11.1.7
   2 H2O + formaldehyde <-> methanol + hydrogen peroxide  (intracellular)
   Genes: CJS3_1482
   KEGG R00602

5. R07462 (MNXR17316_i), EC 2.7.7.73
   C15814 <-> C15815  (intracellular)
   Genes: CJS3_1095
   KEGG R07462

6. R07465 (MNXR17319_i)
   2-iminoacetate + C15815 + L-tyrosine zwitterion <-> 4-methyl-5-(2-phosphonatooxyethyl)thiazole(2-)  (intracellular)
   Genes: CJS3_1094
   KEGG R07465

7. R07464 (MNXR17318_i)
   4-methyl-5-(2-phosphonatooxyethyl)thiazole(2-) <-> C15815 + 1-deoxy-D-xylulose 5-phosphate(2-) + L-tyrosine zwitterion  (intracellular)
   Genes: CJS3_1094 or CJS3_1093
   KEGG R07464

8. Cystathionine L-homocysteine-lyase (deaminating) (MNXR14767_i), EC 4.4.1.8
   H2O + cystathionine <-> homocysteine zwitterion + NH4(+) + pyruvate  (intracellular)
   Genes: CJS3_1488
   KEGG R01285

9. 2-Acetolactate pyruvate-lyase (carboxylating) (MNXR56370_i), EC 2.2.1.6
   pyruvate + 2-Hydroxyethyl-ThPP <-> H(+) + 2-acetyllactate + Thiamine diphosphate  (intracellular)
   Genes: CJS3_0564 or CJS3_0565
   KEGG R03050, R04672

10. citrate hydroxymutase (MNXR30608_i), EC 4.2.1.3
   isocitrate(3-) <-> citrate  (intracellular)
   Genes: CJS3_0879
   KEGG R01324

11. 2-oxoglutarate:[dihydrolipoyllysine-residue succinyltransferase]-lipoyllysine 2-oxidoreductase (decarboxylating, acceptor-succinylating) (MNXR48458_i), EC 1.2.4.2
   2 H(+) + 2-oxoglutarate + Enzyme N6-(lipoyl)lysine <-> CO(2) + [Dihydrolipoyllysine-residue succinyltransferase] S-succinyldihydrolipoyllysine  (intracellular)
   Genes: CJS3_0525 or CJS3_0526 or CJS3_0527 or CJS3_0528
   KEGG R01700

12. 2-Oxoglutarate dehydrogenase complex (MNXR595_i), EC 1.2.1.52, 1.2.4.2, 1.8.1.4, 2.3.1.61
   CoA + 2-oxoglutarate + NAD(+) <-> NADH(2-) + CO(2) + succinyl-CoA(5-)  (intracellular)
   Genes: CJS3_0525 or CJS3_0526 or CJS3_0527 or CJS3_0528
   KEGG R08549

13. R09094 (MNXR55423_i)
   H(+) + formate <-> CO(2) + H2  (intracellular)
   Genes: CJS3_1588 or CJS3_1589 or CJS3_1590 or CJS3_1591
   KEGG R09094

14. RXN-13158.c (MNXR5662_i), EC 1.1.1.85
   NAD(+) + (2R,3S)-3-isopropylmalate(2-) <-> NADH(2-) + CO(2) + 4-methyl-2-oxopentanoate  (intracellular)
   Genes: CJS3_1797
   KEGG R10052

15. L-Histidinol:NAD+ oxidoreductase (MNXR2968_i), EC 1.1.1.23
   3 H(+) + 2 NADH(2-) + L-histidine zwitterion <-> L-histidinol(1+) + H2O + 2 NAD(+)  (intracellular)
   Genes: CJS3_1679
   KEGG R01158

16. 3-isopropylmalate dehydratase (MNXR6217_i), EC 4.2.1.33
   (2S)-2-isopropylmalate(2-) <-> (2R,3S)-3-isopropylmalate(2-)  (intracellular)
   Genes: CJS3_1796 or CJS3_1795
   KEGG R10170

17. BIOMASS_REACTION
   glycine + L-tyrosine zwitterion + L-aspartate(1-) + L-lysinium(1+) + L-threonine zwitterion + L-isoleucine zwitterion + L-leucine zwitterion + L-valine zwitterion + L-argininium(1+) + L-asparagine zwitterion + glutamate(1-) + L-glutamine zwitterion + L-proline + L-histidine zwitterion + L-alanine zwitterion + L-serine + L-cysteine zwitterion + L-methionine zwitterion + L-phenylalanine + L-tryptophan zwitterion + AMP + GMP(3-) + CMP + UMP(2-) + dAMP + dGMP(2-) + dCMP(2-) + dTMP + glycogen + ATP -> ADP + phosphate + biomass  (biomass)

18. biotin-carboxyl-carrier-protein:carbon-dioxide ligase (ADP-forming) (MNXR48675_i), EC 6.3.4.14
   ATP + bicarbonate + Holo-[carboxylase] <-> Carboxybiotin-carboxyl-carrier protein + ADP + phosphate  (intracellular)
   Genes: CJS3_1387 or CJS3_0126 or CJS3_0433 or CJS3_1388
   KEGG R04385

19. Acetyl-CoA:carbon-dioxide ligase (ADP-forming) (MNXR48676_i), EC 6.4.1.2
   acetyl-CoA(4-) + Carboxybiotin-carboxyl-carrier protein <-> malonyl-CoA(5-) + Holo-[carboxylase]  (intracellular)
   Genes: CJS3_0126 or CJS3_0433 or CJS3_1387 or CJS3_1388
   KEGG R04386